Lysine metabolism in Clostridium butyricum DSM 10702
Subsystem of AGORA2 Clostridium butyricum DSM 10702, a genome-scale metabolic model of Clostridium butyricum DSM 10702, version 2.01. It holds 12 reactions and 20 genes.

1. 4-hydroxy-tetrahydrodipicolinate synthase
   L-Aspartate 4-semialdehyde + Pyruvate <=> 4-hydroxy-tetrahydrodipicolinate + H2O + H+  (cytosol)
   Genes: 1316931.3.2155.peg or 1316931.3.3436.peg or 1316931.3.4070.peg

2. 4-hydroxy-tetrahydrodipicolinate reductase
   4-hydroxy-tetrahydrodipicolinate + H+ + NADH <=> H2O + NAD+ + 2,3,4,5-Tetrahydrodipicolinate  (cytosol)
   Genes: 1316931.3.2156.peg

3. L,L-diaminopimelate aminotransferase (irreversible)
   L-glutamate + H2O + H+ + 2,3,4,5-Tetrahydrodipicolinate => LL-2,6-Diaminoheptanedioate + 2-Oxoglutarate  (cytosol)
   Genes: 1316931.3.3559.peg or 1316931.3.4173.peg

4. diaminopimelate epimerase, EC 5.1.1.7
   LL-2,6-Diaminoheptanedioate <=> meso-2,6-Diaminoheptanedioate  (cytosol)
   Genes: 1316931.3.peg.2279

5. diaminopimelate decarboxylase, EC 4.1.1.20
   meso-2,6-Diaminoheptanedioate + H+ => CO2 + L-lysine  (cytosol)
   Genes: 1316931.3.peg.4082

6. lysine decarboxylase, EC 4.1.1.18
   H+ + L-lysine => 1,5-Diaminopentane + CO2  (cytosol)
   Genes: g.31994.CDS.3630 or g.31994.CDS.2574

7. Acetyl-L,L-diaminopimelate aminotransferase, EC 2.6.1.-
   2-Oxoglutarate + N6-Acetyl-LL-2,6-diaminoheptanedioate <=> N Acetyl L 2 amino 6 oxopimelate + L-glutamate  (cytosol)
   Genes: 1316931.3.2333.peg or 1316931.3.3307.peg or 1316931.3.4096.peg

8. homocitrate synthase, EC 2.3.3.14
   Acetyl-CoA + 2-Oxoglutarate + H2O => CoA + H+ + Homocitrate  (cytosol)
   Genes: g.31994.CDS.3849 or g.31994.CDS.3163

9. Dihydrodipicolinate reductase (NADPH), reversible, EC 1.3.1.26
   2,3-Dihydrodipicolinate + H+ + NADPH <=> NADP+ + 2,3,4,5-Tetrahydrodipicolinate  (cytosol)
   Genes: 1316931.3.peg.2156

10. N-acetyl-L,L-diaminopimelate deacetylase irreversible
   H2O + N6-Acetyl-LL-2,6-diaminoheptanedioate => LL-2,6-Diaminoheptanedioate + Acetate  (cytosol)
   Genes: 1316931.3.2279_17.peg

11. dihydrodipicolinate synthase, EC 4.3.3.7
   L-Aspartate 4-semialdehyde + Pyruvate => 2,3-Dihydrodipicolinate + 2 H2O + H+  (cytosol)
   Genes: 1316931.3.peg.2155 or 1316931.3.peg.3436 or 1316931.3.peg.4070

12. L-2-Amino-6-oxopimelate conversion to 2,3,4,5-Tetrahydrodipicolinate (spontaneous)
   L-2-Amino-6-oxopimelate => H2O + H+ + 2,3,4,5-Tetrahydrodipicolinate  (cytosol)